L-tyrosine biosynthesis I in an organism or community that the file does not name
Subsystem of protein (wtscott31/megasphaera-mjr8396c-gem), a genome-scale metabolic model of an organism or community that the file does not name. It holds 12 reactions and 2 genes.

reaction | equation | compartment | EC | gene rule | PMID
methionine aminotransferase | L-Tyrosine + 4-methylthio 2-oxobutyrate ⇌ L-Methionine + p-hydroxyphenylpyruvate | cytosol | 2.6.1.1, 2.6.1.57, 2.6.1.5, 2.6.1.27 | WP_038443973.1 or WP_173401851.1 | -
2-keto-4-methylthiobutyrate transamination | L-Glutamate + 4-methylthio 2-oxobutyrate ⇌ 2-Oxoglutarate + L-Methionine | cytosol | 2.6.1.1, 2.6.1.57, 2.6.1.27 | WP_038443973.1 or WP_173401851.1 | -
L-Aspartate:2-oxoglutarate aminotransferase | 2-Oxoglutarate + L-Aspartate ⇌ L-Glutamate + Oxaloacetate | cytosol | 2.6.1.1, 2.6.1.57, 2.6.1.27 | WP_038443973.1 or WP_173401851.1 | -
L-Tryptophan:2-oxoglutarate aminotransferase | 2-Oxoglutarate + L-Tryptophan ⇌ L-Glutamate + Indolepyruvate | cytosol | 2.6.1.1, 2.6.1.57, 2.6.1.27 | WP_038443973.1 or WP_173401851.1 | -
L-Phenylalanine:2-oxoglutarate aminotransferase | 2-Oxoglutarate + L-Phenylalanine ⇌ L-Glutamate + Phenylpyruvate | cytosol | 2.6.1.1, 2.6.1.57, 2.6.1.27 | WP_038443973.1 or WP_173401851.1 | -
L-Tyrosine:2-oxoglutarate aminotransferase | 2-Oxoglutarate + L-Tyrosine ⇌ L-Glutamate + p-hydroxyphenylpyruvate | cytosol | 2.6.1.1, 2.6.1.57, 2.6.1.27 | WP_038443973.1 or WP_173401851.1 | -
L-Cysteine:2-oxoglutarate aminotransferase | 2-Oxoglutarate + L-Cysteine ⇌ L-Glutamate + Mercaptopyruvate | cytosol | 2.6.1.1, 2.6.1.57, 2.6.1.27 | WP_038443973.1 or WP_173401851.1 | -
L-Cysteate:2-oxoglutarate aminotransferase | 2-Oxoglutarate + L-Cysteate ⇌ L-Glutamate + 3-Sulfopyruvate | cytosol | 2.6.1.1, 2.6.1.57, 2.6.1.27 | WP_038443973.1 or WP_173401851.1 | -
3-Sulfino-L-alanine:2-oxoglutarate aminotransferase | 2-Oxoglutarate + 3-Sulfinoalanine ⇌ L-Glutamate + 3-Sulfinopyruvate | cytosol | 2.6.1.1, 2.6.1.57, 2.6.1.27 | WP_038443973.1 or WP_173401851.1 | -
5-Hydroxy-L-tryptophan:2-oxoglutarate aminotransferase | 2-Oxoglutarate + 5-Hydroxy-L-tryptophan ⇌ L-Glutamate + 5-Hydroxyindolepyruvate | cytosol | 2.6.1.1, 2.6.1.57, 2.6.1.27 | WP_038443973.1 or WP_173401851.1 | -
L-erythro-4-Hydroxyglutamate:2-oxoglutarate aminotransferase | 2-Oxoglutarate + (2S,4R)-2-amino-4-hydroxypentanedioate ⇌ L-Glutamate + (2R)-2-hydroxy-4-oxopentanedioate | cytosol | 2.6.1.1, 2.6.1.57, 2.6.1.27 | WP_038443973.1 or WP_173401851.1 | -
L-arogenate:2-oxoglutarate aminotransferase | Oxaloacetate + Pretyrosine ⇌ L-Aspartate + Prephenate | cytosol | 2.6.1.1, 2.6.1.57, 2.6.1.27 | WP_038443973.1 or WP_173401851.1 | -